A KEGG organism pathway
Organism: Corynebacterium deserti (Prokaryotes > Bacteria > Actinomycetota > Corynebacterium) (part 2 of 6)
Derived from the reference map by orthology, which does not show that the pathway is active here.

[Reaction sequence 9]
4) (2S,4S)-4-Hydroxy-2,3,4,5-tetrahydrodipicolinate <=> 2,3,4,5-Tetrahydrodipicolinate. 2,3,4,5-Tetrahydrodipicolinate + NAD+ + H2O <=> (2S,4S)-4-Hydroxy-2,3,4,5-tetrahydrodipicolinate + NADH + H+ (R04198, EC 1.17.1.8). Catalysed by 4-hydroxy-tetrahydrodipicolinate reductase: dapB (CDES_08835). Alternatively: 2,3,4,5-Tetrahydrodipicolinate + NADP+ + H2O <=> (2S,4S)-4-Hydroxy-2,3,4,5-tetrahydrodipicolinate + NADPH + H+ (R04199, EC 1.17.1.8). Catalysed by 4-hydroxy-tetrahydrodipicolinate reductase: dapB.
5) 2,3,4,5-Tetrahydrodipicolinate <=> N-Succinyl-2-L-amino-6-oxoheptanedioate. Succinyl-CoA + 2,3,4,5-Tetrahydrodipicolinate + H2O <=> CoA + N-Succinyl-2-L-amino-6-oxoheptanedioate (R04365, EC 2.3.1.117). Catalysed by 2,3,4,5-tetrahydropyridine-2,6-dicarboxylate N-succinyltransferase: dapD (CDES_05350), CDES_05360.
6) N-Succinyl-2-L-amino-6-oxoheptanedioate <=> N-Succinyl-LL-2,6-diaminoheptanedioate. N-Succinyl-LL-2,6-diaminoheptanedioate + 2-Oxoglutarate <=> N-Succinyl-2-L-amino-6-oxoheptanedioate + L-Glutamate (R04475, EC 2.6.1.17). Catalysed by acetylornithine/N-succinyldiaminopimelate aminotransferase: argD (CDES_06780); N-succinyldiaminopimelate aminotransferase: dapC (CDES_04095).
7) N-Succinyl-LL-2,6-diaminoheptanedioate <=> LL-2,6-Diaminoheptanedioate. N-Succinyl-LL-2,6-diaminoheptanedioate + H2O <=> Succinate + LL-2,6-Diaminoheptanedioate (R02734, EC 3.5.1.18). Catalysed by succinyl-diaminopimelate desuccinylase: dapE (CDES_05365).
8) LL-2,6-Diaminoheptanedioate <=> meso-2,6-Diaminoheptanedioate (R02735, EC 5.1.1.7). Catalysed by diaminopimelate epimerase: dapF (CDES_08695).
9) meso-2,6-Diaminoheptanedioate <=> L-Lysine. meso-2,6-Diaminoheptanedioate <=> L-Lysine + CO2 (R00451, EC 4.1.1.20). Catalysed by diaminopimelate decarboxylase: lysA (CDES_05775), CDES_09645.

[Reaction sequence 10]
1) Oxaloacetate <=> Phosphoenolpyruvate. GTP + Oxaloacetate <=> GDP + Phosphoenolpyruvate + CO2 (R00431, EC 4.1.1.32). Catalysed by phosphoenolpyruvate carboxykinase (GTP): pckG (CDES_12870). Alternatively: ITP + Oxaloacetate <=> IDP + Phosphoenolpyruvate + CO2 (R00726, EC 4.1.1.32). Catalysed by phosphoenolpyruvate carboxykinase (GTP): pckG.
2) Phosphoenolpyruvate <=> 2-Phospho-D-glycerate. Reaction R00658 (eno), as in step 9 of reaction sequence 7.
3) 2-Phospho-D-glycerate <=> 3-Phospho-D-glycerate. Reaction R01518 (gpmA), as in step 8 of reaction sequence 7.
4) 3-Phospho-D-glycerate <=> 3-Phospho-D-glyceroyl phosphate. Reaction R01512 (pgk), as in step 7 of reaction sequence 7.
5) 3-Phospho-D-glyceroyl phosphate <=> D-Glyceraldehyde 3-phosphate. Reaction R01061 (CDES_04635, gap), as in step 6 of reaction sequence 7.
6) D-Glyceraldehyde 3-phosphate <=> Glycerone phosphate. Reaction R01015 (tpiA), as in step 5 of reaction sequence 7.
7) Glycerone phosphate + D-Glyceraldehyde 3-phosphate <=> D-Fructose 1,6-bisphosphate. Reaction R01068 (fba), as in step 4 of reaction sequence 7.
8) D-Fructose 1,6-bisphosphate <=> D-Fructose 6-phosphate. D-Fructose 1,6-bisphosphate + H2O <=> D-Fructose 6-phosphate + Orthophosphate (R00762, EC 3.1.3.11). Catalysed by fructose-1,6-bisphosphatase II: glpX (CDES_04925).

[Reaction sequence 11 (genes listed for only part of it)]
1) L-Aspartate <=> 4-Phospho-L-aspartate. Reaction R00480 (lysC), as in step 1 of reaction sequence 9.
2) 4-Phospho-L-aspartate <=> L-Aspartate 4-semialdehyde. Reaction R02291 (asd), as in step 2 of reaction sequence 9.
3) L-Aspartate 4-semialdehyde <=> L-Homoserine. L-Homoserine + NAD+ <=> L-Aspartate 4-semialdehyde + NADH + H+ (R01773, EC 1.1.1.3). Catalysed by homoserine dehydrogenase: hom (CDES_05790). Alternatively: L-Homoserine + NADP+ <=> L-Aspartate 4-semialdehyde + NADPH + H+ (R01775, EC 1.1.1.3). Catalysed by homoserine dehydrogenase: hom.
4) L-Homoserine <=> O-Succinyl-L-homoserine. Succinyl-CoA + L-Homoserine <=> CoA + O-Succinyl-L-homoserine (R01777, EC 2.3.1.46). Catalysed by homoserine O-acetyltransferase/O-succinyltransferase: metX (CDES_03340), CDES_04225.
5) O-Succinyl-L-homoserine <=> L-Cystathionine. O-Succinyl-L-homoserine + L-Cysteine <=> L-Cystathionine + Succinate (R03260, EC 2.5.1.48). Catalysed by cystathionine gamma-synthase: metB (CDES_11100).
6) From the product of step 3: L-Homoserine <=> O-Phospho-L-homoserine. ATP + L-Homoserine <=> ADP + O-Phospho-L-homoserine (R01771, EC 2.7.1.39). Catalysed by homoserine kinase: thrB (CDES_05795).
7) O-Phospho-L-homoserine <=> L-Cystathionine. Reaction R13363. No gene is listed for this step.
8) L-Cystathionine <=> L-Homocysteine. L-Cystathionine + H2O <=> L-Homocysteine + Ammonia + Pyruvate (R01286, EC 4.4.1.13). Catalysed by cysteine-S-conjugate beta-lyase: CDES_10475.
9) L-Homocysteine <=> L-Methionine. 5-Methyltetrahydropteroyltri-L-glutamate + L-Homocysteine <=> Tetrahydropteroyltri-L-glutamate + L-Methionine (R04405, EC 2.1.1.14). Catalysed by 5-methyltetrahydropteroyltriglutamate--homocysteine methyltransferase: metE (CDES_05510), CDES_09605.

[Reaction sequence 12]
1) D-Glyceraldehyde 3-phosphate + Pyruvate <=> 1-Deoxy-D-xylulose 5-phosphate. Pyruvate + D-Glyceraldehyde 3-phosphate <=> 1-Deoxy-D-xylulose 5-phosphate + CO2 (R05636, EC 2.2.1.7). Catalysed by 1-deoxy-D-xylulose-5-phosphate synthase: dxs (CDES_08495).
2) 1-Deoxy-D-xylulose 5-phosphate <=> 2-C-Methyl-D-erythritol 4-phosphate. 2-C-Methyl-D-erythritol 4-phosphate + NADP+ <=> 1-Deoxy-D-xylulose 5-phosphate + NADPH + H+ (R05688, EC 1.1.1.267). Catalysed by 1-deoxy-D-xylulose-5-phosphate reductoisomerase: dxr (CDES_09045).
3) 2-C-Methyl-D-erythritol 4-phosphate <=> 4-(Cytidine 5'-diphospho)-2-C-methyl-D-erythritol. 2-C-Methyl-D-erythritol 4-phosphate + CTP <=> 4-(Cytidine 5'-diphospho)-2-C-methyl-D-erythritol + Diphosphate (R05633, EC 2.7.7.60). Catalysed by 2-C-methyl-D-erythritol 4-phosphate cytidylyltransferase: ispD (CDES_12065).
4) 4-(Cytidine 5'-diphospho)-2-C-methyl-D-erythritol <=> 2-Phospho-4-(cytidine 5'-diphospho)-2-C-methyl-D-erythritol. 4-(Cytidine 5'-diphospho)-2-C-methyl-D-erythritol + ATP <=> 2-Phospho-4-(cytidine 5'-diphospho)-2-C-methyl-D-erythritol + ADP (R05634, EC 2.7.1.148). Catalysed by 4-diphosphocytidyl-2-C-methyl-D-erythritol kinase: ispE (CDES_04505).
5) 2-Phospho-4-(cytidine 5'-diphospho)-2-C-methyl-D-erythritol <=> 2-C-Methyl-D-erythritol 2,4-cyclodiphosphate. 2-Phospho-4-(cytidine 5'-diphospho)-2-C-methyl-D-erythritol <=> 2-C-Methyl-D-erythritol 2,4-cyclodiphosphate + CMP (R05637, EC 4.6.1.12). Catalysed by 2-C-methyl-D-erythritol 2,4-cyclodiphosphate synthase: ispF (CDES_12060).
6) 2-C-Methyl-D-erythritol 2,4-cyclodiphosphate <=> 1-Hydroxy-2-methyl-2-butenyl 4-diphosphate. 2-C-Methyl-D-erythritol 2,4-cyclodiphosphate + 2 Reduced ferredoxin <=> 1-Hydroxy-2-methyl-2-butenyl 4-diphosphate + H2O + 2 Oxidized ferredoxin (R08689, EC 1.17.7.1). Catalysed by (E)-4-hydroxy-3-methylbut-2-enyl-diphosphate synthase: ispG (CDES_09035). Alternatively: 1-Hydroxy-2-methyl-2-butenyl 4-diphosphate + H2O + Oxidized flavodoxin <=> 2-C-Methyl-D-erythritol 2,4-cyclodiphosphate + Reduced flavodoxin (R10859, EC 1.17.7.3). Catalysed by (E)-4-hydroxy-3-methylbut-2-enyl-diphosphate synthase: ispG.
7) 1-Hydroxy-2-methyl-2-butenyl 4-diphosphate <=> Isopentenyl diphosphate. 1-Hydroxy-2-methyl-2-butenyl 4-diphosphate + 2 Reduced ferredoxin + 2 H+ <=> Isopentenyl diphosphate + 2 Oxidized ferredoxin + H2O (R05884, EC 1.17.7.4). Catalysed by 4-hydroxy-3-methylbut-2-en-1-yl diphosphate reductase: ispH (CDES_04965).
8) Isopentenyl diphosphate <=> Dimethylallyl diphosphate (R01123, EC 5.3.3.2). Catalysed by isopentenyl-diphosphate Delta-isomerase: idi (CDES_10455).

[Reaction sequence 13]
1) L-Glutamyl-tRNA(Glu) <=> (S)-4-Amino-5-oxopentanoate. L-Glutamyl-tRNA(Glu) + NADPH + H+ <=> (S)-4-Amino-5-oxopentanoate + tRNA(Glu) + NADP+ (R04109, EC 1.2.1.70). Catalysed by glutamyl-tRNA reductase: hemA (CDES_02290).
2) (S)-4-Amino-5-oxopentanoate <=> 5-Aminolevulinate. 5-Aminolevulinate <=> (S)-4-Amino-5-oxopentanoate (R02272, EC 5.4.3.8). Catalysed by glutamate-1-semialdehyde 2,1-aminomutase: hemL (CDES_02390).
3) 5-Aminolevulinate <=> Porphobilinogen. 2 5-Aminolevulinate <=> Porphobilinogen + 2 H2O (R00036, EC 4.2.1.24). Catalysed by porphobilinogen synthase: hemB (CDES_02360).
4) Porphobilinogen <=> Hydroxymethylbilane. 4 Porphobilinogen + H2O <=> Hydroxymethylbilane + 4 Ammonia (R00084, EC 2.5.1.61). Catalysed by hydroxymethylbilane synthase: hemC (CDES_02295).
5) Hydroxymethylbilane <=> Uroporphyrinogen III. Hydroxymethylbilane <=> Uroporphyrinogen III + H2O (R03165, EC 4.2.1.75). Catalysed by uroporphyrinogen III methyltransferase / synthase: CDES_02350.
6) Uroporphyrinogen III <=> Coproporphyrinogen III. Uroporphyrinogen III <=> Coproporphyrinogen III + 4 CO2 (R03197, EC 4.1.1.37). Catalysed by uroporphyrinogen decarboxylase: hemE (CDES_02380).
7) Coproporphyrinogen III <=> Coproporphyrin III. Coproporphyrinogen III + 3 Oxygen <=> Coproporphyrin III + 3 Hydrogen peroxide (R04178, EC 1.3.3.15). Catalysed by protoporphyrinogen/coproporphyrinogen III oxidase: CDES_02385.
8) Coproporphyrin III <=> Fe-coproporphyrin III. Fe-coproporphyrin III + 2 H+ <=> Coproporphyrin III + Fe2+ (R11329, EC 4.99.1.9). Catalysed by protoporphyrin/coproporphyrin ferrochelatase: hemH (CDES_07385).
9) Fe-coproporphyrin III <=> Heme. Fe-coproporphyrin III + 2 Hydrogen peroxide <=> Heme + 2 CO2 + 4 H2O (R11522, EC 1.3.98.5). Catalysed by hydrogen peroxide-dependent heme synthase: CDES_08480.

[Reaction sequence 14]
1) ADP <=> dADP. dADP + Thioredoxin disulfide + H2O <=> Thioredoxin + ADP (R02017, EC 1.17.4.1). Catalysed by ribonucleoside-diphosphate reductase alpha chain: nrdE2 (CDES_11450); ribonucleoside-diphosphate reductase beta chain: nrdF2 (CDES_11425).
2) dADP <=> dATP. ATP + dADP <=> ADP + dATP (R01137, EC 2.7.4.6). Catalysed by nucleoside-diphosphate kinase: ndk (CDES_10785).
3) New starting compound: GDP <=> dGDP. dGDP + Thioredoxin disulfide + H2O <=> GDP + Thioredoxin (R02019, EC 1.17.4.1). Catalysed by ribonucleoside-diphosphate reductase alpha chain: nrdE2; ribonucleoside-diphosphate reductase beta chain: nrdF2.
4) dGDP <=> dGTP. ATP + dGDP <=> ADP + dGTP (R01857, EC 2.7.4.6). Catalysed by nucleoside-diphosphate kinase: ndk.
5) New starting compound: CDP <=> dCDP. dCDP + Thioredoxin disulfide + H2O <=> Thioredoxin + CDP (R02024, EC 1.17.4.1). Catalysed by ribonucleoside-diphosphate reductase alpha chain: nrdE2; ribonucleoside-diphosphate reductase beta chain: nrdF2.
6) dCDP <=> dCTP. ATP + dCDP <=> ADP + dCTP (R02326, EC 2.7.4.6). Catalysed by nucleoside-diphosphate kinase: ndk.
7) New starting compound: UDP <=> dUDP. dUDP + Thioredoxin disulfide + H2O <=> Thioredoxin + UDP (R02018, EC 1.17.4.1). Catalysed by ribonucleoside-diphosphate reductase alpha chain: nrdE2; ribonucleoside-diphosphate reductase beta chain: nrdF2.
8) dUDP <=> dUTP. ATP + dUDP <=> ADP + dUTP (R02331, EC 2.7.4.6). Catalysed by nucleoside-diphosphate kinase: ndk.

[Reaction sequence 15]
1) Benzoate <=> (1R,6S)-1,6-Dihydroxycyclohexa-2,4-diene-1-carboxylate. Benzoate + NADH + H+ + Oxygen <=> (1R,6S)-1,6-Dihydroxycyclohexa-2,4-diene-1-carboxylate + NAD+ (R05621, EC 1.14.12.10). Catalysed by benzoate/toluate 1,2-dioxygenase subunit alpha: benA (CDES_10930); benzoate/toluate 1,2-dioxygenase subunit beta: CDES_10935; benzoate/toluate 1,2-dioxygenase reductase component: CDES_10940.
2) (1R,6S)-1,6-Dihydroxycyclohexa-2,4-diene-1-carboxylate <=> Catechol. (1R,6S)-1,6-Dihydroxycyclohexa-2,4-diene-1-carboxylate + NAD+ <=> Catechol + NADH + CO2 + H+ (R00813, EC 1.3.1.25). Catalysed by dihydroxycyclohexadiene carboxylate dehydrogenase: benD (CDES_10945).
3) New starting compound: Toluate <=> cis-1,2-Dihydroxy-4-methylcyclohexa-3,5-diene-1-carboxylate. Toluate + Oxygen + NADH + H+ <=> cis-1,2-Dihydroxy-4-methylcyclohexa-3,5-diene-1-carboxylate + NAD+ (R05290, EC 1.14.12.-). Catalysed by benzoate/toluate 1,2-dioxygenase subunit alpha: benA; benzoate/toluate 1,2-dioxygenase subunit beta: CDES_10935; benzoate/toluate 1,2-dioxygenase reductase component: CDES_10940.
4) cis-1,2-Dihydroxy-4-methylcyclohexa-3,5-diene-1-carboxylate <=> 4-Methylcatechol. cis-1,2-Dihydroxy-4-methylcyclohexa-3,5-diene-1-carboxylate + NAD+ <=> 4-Methylcatechol + CO2 + NADH + H+ (R05292, EC 1.3.1.67). Catalysed by dihydroxycyclohexadiene carboxylate dehydrogenase: benD.
5) New starting compound: o-Toluate <=> 1,2-Dihydroxy-6-methylcyclohexa-3,5-dienecarboxylate. o-Toluate + Oxygen + NADH + H+ <=> 1,2-Dihydroxy-6-methylcyclohexa-3,5-dienecarboxylate + NAD+ (R05428, EC 1.14.12.-). Catalysed by benzoate/toluate 1,2-dioxygenase subunit alpha: benA; benzoate/toluate 1,2-dioxygenase subunit beta: CDES_10935; benzoate/toluate 1,2-dioxygenase reductase component: CDES_10940.
6) 1,2-Dihydroxy-6-methylcyclohexa-3,5-dienecarboxylate <=> 2,3-Dihydroxytoluene. 1,2-Dihydroxy-6-methylcyclohexa-3,5-dienecarboxylate + NAD+ <=> 2,3-Dihydroxytoluene + NADH + CO2 + H+ (R05314, EC 1.3.1.68). Catalysed by dihydroxycyclohexadiene carboxylate dehydrogenase: benD.
7) New starting compound: m-Methylbenzoate <=> 1,6-Dihydroxy-5-methylcyclohexa-2,4-dienecarboxylate. m-Methylbenzoate + NADH + Oxygen + H+ <=> 1,6-Dihydroxy-5-methylcyclohexa-2,4-dienecarboxylate + NAD+ (R05665, EC 1.14.12.-). Catalysed by benzoate/toluate 1,2-dioxygenase subunit alpha: benA; benzoate/toluate 1,2-dioxygenase subunit beta: CDES_10935; benzoate/toluate 1,2-dioxygenase reductase component: CDES_10940.
8) 1,6-Dihydroxy-5-methylcyclohexa-2,4-dienecarboxylate <=> 2,3-Dihydroxytoluene. 1,6-Dihydroxy-5-methylcyclohexa-2,4-dienecarboxylate + NAD+ <=> 2,3-Dihydroxytoluene + CO2 + NADH + H+ (R05309, EC 1.3.1.-). Catalysed by dihydroxycyclohexadiene carboxylate dehydrogenase: benD.

[Reaction sequence 16 (genes listed for only part of it)]
1) Oxaloacetate + Propanoyl-CoA <=> 2-Methylcitrate. 2-Methylcitrate + CoA <=> Propanoyl-CoA + Oxaloacetate + H2O (R00931, EC 2.3.3.5). Catalysed by 2-methylcitrate synthase: prpC1.
2) 2-Methylcitrate <=> 2-Methyl-trans-aconitate. Reaction R11263. No gene is listed for this step.
3) 2-Methyl-trans-aconitate <=> (Z)-But-2-ene-1,2,3-tricarboxylate. Reaction R11264. No gene is listed for this step.
* Alternative to steps 2-3: 2-Methylcitrate <=> (Z)-But-2-ene-1,2,3-tricarboxylate. 2-Methylcitrate <=> (Z)-But-2-ene-1,2,3-tricarboxylate + H2O (R04424, EC 4.2.1.79). Catalysed by 2-methylcitrate dehydratase: prpD1 (CDES_03525).
4) (Z)-But-2-ene-1,2,3-tricarboxylate <=> (2S,3R)-3-Hydroxybutane-1,2,3-tricarboxylate. (2S,3R)-3-Hydroxybutane-1,2,3-tricarboxylate <=> (Z)-But-2-ene-1,2,3-tricarboxylate + H2O (R04425, EC 4.2.1.99). Catalysed by aconitate hydratase A / 2-methylisocitrate dehydratase: acn.
5) (2S,3R)-3-Hydroxybutane-1,2,3-tricarboxylate <=> Succinate. (2S,3R)-3-Hydroxybutane-1,2,3-tricarboxylate <=> Pyruvate + Succinate (R00409, EC 4.1.3.30). Catalysed by isocitrate/methylisocitrate lyase: aceA (CDES_10590); methylisocitrate lyase: prpB1 (CDES_03530).
6) Succinate <=> Fumarate. Reaction R02164 (sdhA, CDES_02075, CDES_02065), as in step 8 of reaction sequence 2.
7) Fumarate <=> (S)-Malate. Reaction R01082 (fumC), as in step 9 of reaction sequence 2.
8) (S)-Malate <=> Oxaloacetate. Reaction R00342 (mdh), as in step 10 of reaction sequence 2. Alternatively: Reaction R00361 (mqo), as in step 10 of reaction sequence 2.

[Reaction sequence 17]
1) Phosphoenolpyruvate + D-Erythrose 4-phosphate <=> 2-Dehydro-3-deoxy-D-arabino-heptonate 7-phosphate. Phosphoenolpyruvate + D-Erythrose 4-phosphate + H2O <=> 2-Dehydro-3-deoxy-D-arabino-heptonate 7-phosphate + Orthophosphate (R01826, EC 2.5.1.54). Catalysed by 3-deoxy-7-phosphoheptulonate synthase: aroG1 (CDES_04835), aroG2 (CDES_09880).
2) 2-Dehydro-3-deoxy-D-arabino-heptonate 7-phosphate <=> 3-Dehydroquinate. 2-Dehydro-3-deoxy-D-arabino-heptonate 7-phosphate <=> 3-Dehydroquinate + Orthophosphate (R03083, EC 4.2.3.4). Catalysed by 3-dehydroquinate synthase: aroB (CDES_08090).
3) 3-Dehydroquinate <=> 3-Dehydroshikimate. 3-Dehydroquinate <=> 3-Dehydroshikimate + H2O (R03084, EC 4.2.1.10). Catalysed by 3-dehydroquinate dehydratase II: aroQ (CDES_02320).
4) 3-Dehydroshikimate <=> Shikimate. Shikimate + NADP+ <=> 3-Dehydroshikimate + NADPH + H+ (R02413, EC 1.1.1.25). Catalysed by shikimate dehydrogenase: CDES_05475.
5) Shikimate <=> Shikimate 3-phosphate. ATP + Shikimate <=> ADP + Shikimate 3-phosphate (R02412, EC 2.7.1.71). Catalysed by shikimate kinase: aroK (CDES_08095).
6) Shikimate 3-phosphate <=> 5-O-(1-Carboxyvinyl)-3-phosphoshikimate. Phosphoenolpyruvate + Shikimate 3-phosphate <=> Orthophosphate + 5-O-(1-Carboxyvinyl)-3-phosphoshikimate (R03460, EC 2.5.1.19). Catalysed by 3-phosphoshikimate 1-carboxyvinyltransferase: aroA (CDES_03860).
7) 5-O-(1-Carboxyvinyl)-3-phosphoshikimate <=> Chorismate. 5-O-(1-Carboxyvinyl)-3-phosphoshikimate <=> Chorismate + Orthophosphate (R01714, EC 4.2.3.5). Catalysed by chorismate synthase: aroC (CDES_08100).

[Reaction sequence 18]
1) UDP <=> dUDP. Reaction R02018 (nrdE2, nrdF2), as in step 7 of reaction sequence 14.
2) dUDP <=> dUTP. Reaction R02331 (ndk), as in step 8 of reaction sequence 14.
3) dUTP <=> dUMP. dUTP + H2O <=> dUMP + Diphosphate (R02100, EC 3.6.1.23). Catalysed by dUTP diphosphatase: dut (CDES_08510).
4) dUMP <=> dTMP. dUMP + 5,10-Methylenetetrahydrofolate <=> Dihydrofolate + dTMP (R02101, EC 2.1.1.45). Catalysed by thymidylate synthase: thyA (CDES_04255). Alternatively: 5,10-Methylenetetrahydrofolate + dUMP + NADPH + H+ <=> Tetrahydrofolate + dTMP + NADP+ (R06613, EC 2.1.1.148). Catalysed by thymidylate synthase (FAD): thyX (CDES_08830).
5) dTMP <=> dTDP. ATP + dTMP <=> ADP + dTDP (R02094, EC 2.7.4.9). Catalysed by dTMP kinase: CDES_03805.
6) dTDP <=> dTTP. ATP + dTDP <=> ADP + dTTP (R02093, EC 2.7.4.6). Catalysed by nucleoside-diphosphate kinase: ndk.

[Reaction sequence 19]
1) D-Fructose 6-phosphate <=> D-Glucosamine 6-phosphate. L-Glutamine + D-Fructose 6-phosphate <=> L-Glutamate + D-Glucosamine 6-phosphate (R00768, EC 2.6.1.16). Catalysed by glutamine---fructose-6-phosphate transaminase (isomerizing): glmS (CDES_10275).
2) D-Glucosamine 6-phosphate <=> alpha-D-Glucosamine 1-phosphate. alpha-D-Glucosamine 1-phosphate <=> D-Glucosamine 6-phosphate (R02060, EC 5.4.2.10). Catalysed by phosphoglucosamine mutase: glmM (CDES_03020).
3) alpha-D-Glucosamine 1-phosphate <=> N-Acetyl-alpha-D-glucosamine 1-phosphate. Acetyl-CoA + alpha-D-Glucosamine 1-phosphate <=> CoA + N-Acetyl-alpha-D-glucosamine 1-phosphate (R05332, EC 2.3.1.157). Catalysed by bifunctional UDP-N-acetylglucosamine pyrophosphorylase / glucosamine-1-phosphate N-acetyltransferase: glmU (CDES_04665).
4) N-Acetyl-alpha-D-glucosamine 1-phosphate <=> UDP-N-acetyl-alpha-D-glucosamine. UTP + N-Acetyl-alpha-D-glucosamine 1-phosphate <=> Diphosphate + UDP-N-acetyl-alpha-D-glucosamine (R00416, EC 2.7.7.23). Catalysed by bifunctional UDP-N-acetylglucosamine pyrophosphorylase / glucosamine-1-phosphate N-acetyltransferase: glmU.
5) UDP-N-acetyl-alpha-D-glucosamine <=> UDP-N-acetyl-3-(1-carboxyvinyl)-D-glucosamine. Phosphoenolpyruvate + UDP-N-acetyl-alpha-D-glucosamine <=> UDP-N-acetyl-3-(1-carboxyvinyl)-D-glucosamine + Orthophosphate (R00660, EC 2.5.1.7). Catalysed by UDP-N-acetylglucosamine 1-carboxyvinyltransferase: murA (CDES_11580).
6) UDP-N-acetyl-3-(1-carboxyvinyl)-D-glucosamine <=> UDP-N-acetylmuramate. UDP-N-acetylmuramate + NAD+ <=> UDP-N-acetyl-3-(1-carboxyvinyl)-D-glucosamine + NADH + H+ (R03191, EC 1.3.1.98). Catalysed by UDP-N-acetylmuramate dehydrogenase: murB (CDES_02200). Alternatively: UDP-N-acetylmuramate + NADP+ <=> UDP-N-acetyl-3-(1-carboxyvinyl)-D-glucosamine + NADPH + H+ (R03192, EC 1.3.1.98). Catalysed by UDP-N-acetylmuramate dehydrogenase: murB.

[Reaction sequence 20]
1) Chorismate <=> Anthranilate. Chorismate + Ammonia <=> Anthranilate + Pyruvate + H2O (R00985, EC 4.1.3.27). Catalysed by anthranilate synthase component I: trpE (CDES_13740); anthranilate synthase component II: trpG (CDES_13745). Alternatively: Chorismate + L-Glutamine <=> Anthranilate + Pyruvate + L-Glutamate (R00986, EC 4.1.3.27). Catalysed by anthranilate synthase component I: trpE; anthranilate synthase component II: trpG.
2) Anthranilate <=> N-(5-Phospho-D-ribosyl)anthranilate. N-(5-Phospho-D-ribosyl)anthranilate + Diphosphate <=> Anthranilate + 5-Phospho-alpha-D-ribose 1-diphosphate (R01073, EC 2.4.2.18). Catalysed by anthranilate phosphoribosyltransferase: trpD (CDES_13750).
3) N-(5-Phospho-D-ribosyl)anthranilate <=> 1-(2-Carboxyphenylamino)-1-deoxy-D-ribulose 5-phosphate (R03509, EC 5.3.1.24). Catalysed by indole-3-glycerol phosphate synthase / phosphoribosylanthranilate isomerase: trpC (CDES_13755); phosphoribosyl isomerase A: hisA.
4) 1-(2-Carboxyphenylamino)-1-deoxy-D-ribulose 5-phosphate <=> Indoleglycerol phosphate. 1-(2-Carboxyphenylamino)-1-deoxy-D-ribulose 5-phosphate <=> Indoleglycerol phosphate + CO2 + H2O (R03508, EC 4.1.1.48). Catalysed by indole-3-glycerol phosphate synthase: CDES_09410; indole-3-glycerol phosphate synthase / phosphoribosylanthranilate isomerase: trpC.
5) Indoleglycerol phosphate <=> L-Tryptophan. L-Serine + Indoleglycerol phosphate <=> L-Tryptophan + D-Glyceraldehyde 3-phosphate + H2O (R02722, EC 4.2.1.20). Catalysed by tryptophan synthase alpha chain: trpA (CDES_13765); tryptophan synthase beta chain: trpB (CDES_13760).

[Reaction sequence 21]
1) Uracil <=> 5,6-Dihydrouracil. 5,6-Dihydrouracil + NAD+ <=> Uracil + NADH + H+ (R00977, EC 1.3.1.1). Catalysed by dihydropyrimidine dehydrogenase (NAD+) subunit PreT: CDES_06430; dihydropyrimidine dehydrogenase (NAD+) subunit PreA: CDES_06425.
2) 5,6-Dihydrouracil <=> 3-Ureidopropionate. 5,6-Dihydrouracil + H2O <=> 3-Ureidopropionate (R02269, EC 3.5.2.2). Catalysed by dihydropyrimidinase: hyuA (CDES_06450).
3) 3-Ureidopropionate <=> beta-Alanine. 3-Ureidopropionate + H2O <=> beta-Alanine + CO2 + Ammonia (R00905, EC 3.5.1.6). Catalysed by beta-ureidopropionase / N-carbamoyl-L-amino-acid hydrolase: CDES_06445.
4) New starting compound: Thymine <=> (R)-5,6-Dihydrothymine. (R)-5,6-Dihydrothymine + NAD+ <=> Thymine + NADH + H+ (R11026, EC 1.3.1.1). Catalysed by dihydropyrimidine dehydrogenase (NAD+) subunit PreT: CDES_06430; dihydropyrimidine dehydrogenase (NAD+) subunit PreA: CDES_06425.
5) (R)-5,6-Dihydrothymine <=> (R)-3-Ureidoisobutyrate. (R)-5,6-Dihydrothymine + H2O <=> (R)-3-Ureidoisobutyrate (R03055, EC 3.5.2.2). Catalysed by dihydropyrimidinase: hyuA.
6) (R)-3-Ureidoisobutyrate <=> (R)-3-Amino-2-methylpropanoate. (R)-3-Ureidoisobutyrate + H2O <=> (R)-3-Amino-2-methylpropanoate + CO2 + Ammonia (R04666, EC 3.5.1.6). Catalysed by beta-ureidopropionase / N-carbamoyl-L-amino-acid hydrolase: CDES_06445.

[Reaction sequence 22]
1) Acetyl-CoA + Oxaloacetate <=> Citrate. Reaction R00351 (gltA, prpC1), as in step 1 of reaction sequence 2.
2) Citrate <=> cis-Aconitate. Reaction R01325 (acn), as in step 2 of reaction sequence 2.
3) cis-Aconitate <=> Isocitrate. Reaction R01900 (acn), as in step 2 of reaction sequence 2.
4) Isocitrate <=> Glyoxylate. Isocitrate <=> Succinate + Glyoxylate (R00479, EC 4.1.3.1). Catalysed by isocitrate/methylisocitrate lyase: aceA.
5) Acetyl-CoA + Glyoxylate <=> (S)-Malate. (S)-Malate + CoA <=> Acetyl-CoA + H2O + Glyoxylate (R00472, EC 2.3.3.9). Catalysed by malate synthase: glcB (CDES_10585).
6) (S)-Malate <=> Oxaloacetate. Reaction R00342 (mdh), as in step 10 of reaction sequence 2.

[Reaction sequence 23]
1) Very-long-chain acyl-CoA <=> Very-long-chain alpha-carboxyacyl-CoA. ATP + Very-long-chain acyl-CoA + HCO3- <=> ADP + Orthophosphate + Very-long-chain alpha-carboxyacyl-CoA (R13256, EC 6.4.1.-). Catalysed by acetyl-CoA/propionyl-CoA/long-chain acyl-CoA carboxylase, biotin carboxylase, biotin carboxyl carrier protein: bccA (CDES_03545); long-chain acyl-CoA carboxylase carboxyl transferase subunit: pccB (CDES_12905); propionyl-CoA/long-chain acyl-CoA carboxylase carboxyl transferase subunit: CDES_03585, CDES_03590; acyl-CoA carboxylase epsilon subunit: CDES_03580.
2) New starting compound: Meromycolic acid <=> Meromycoloyl-[acp Pks13]. ATP + Meromycolic acid + Acyl-carrier protein <=> AMP + Diphosphate + Meromycoloyl-[acp Pks13] (R13274, EC 6.2.1.-). Catalysed by fatty acyl-AMP ligase FadD32: CDES_12915.
3) Meromycoloyl-[acp Pks13] + Very-long-chain alpha-carboxyacyl-CoA + alpha,alpha-Trehalose <=> Trehalose mycolic-beta-ketoester. Meromycoloyl-[acp] + Very-long-chain alpha-carboxyacyl-CoA + alpha,alpha-Trehalose <=> Trehalose mycolic-beta-ketoester + CoA + CO2 + Acyl-carrier protein (R13275). Catalysed by polyketide synthase 13: CDES_12910.
4) Trehalose mycolic-beta-ketoester <=> Trehalose monomycolate. Trehalose monomycolate + NADP+ <=> Trehalose mycolic-beta-ketoester + NADPH + H+ (R13276). Catalysed by mycolic acid reductase: CDES_11195.
5) Trehalose monomycolate <=> Trehalose dimycolate. 2 Trehalose monomycolate <=> alpha,alpha-Trehalose + Trehalose dimycolate (R13277, EC 2.3.1.122). Catalysed by diacylglycerol O-acyltransferase / trehalose O-mycolyltransferase / mycolyltransferase Ag85: CDES_12945.
6) From the product of step 4: Trehalose monomycolate <=> mAGP. Trehalose monomycolate + AGP <=> alpha,alpha-Trehalose + mAGP (R13278, EC 2.3.1.-). Catalysed by diacylglycerol O-acyltransferase / trehalose O-mycolyltransferase / mycolyltransferase Ag85: CDES_12945.
7) From the product of step 4: Trehalose monomycolate + D-Glucose <=> Glucose monomycolate. Trehalose monomycolate + D-Glucose <=> alpha,alpha-Trehalose + Glucose monomycolate (R13280, EC 2.3.1.-). Catalysed by diacylglycerol O-acyltransferase / trehalose O-mycolyltransferase / mycolyltransferase Ag85: CDES_12945.

[Reaction sequence 24]
1) L-Glutamate <=> N-Acetyl-L-glutamate. Acetyl-CoA + L-Glutamate <=> CoA + N-Acetyl-L-glutamate (R00259, EC 2.3.1.1). Catalysed by glutamate N-acetyltransferase / amino-acid N-acetyltransferase: argJ (CDES_06770); N-acetylglutamate synthase: CDES_12335.
2) N-Acetyl-L-glutamate <=> N-Acetyl-L-glutamate 5-phosphate. ATP + N-Acetyl-L-glutamate <=> ADP + N-Acetyl-L-glutamate 5-phosphate (R02649, EC 2.7.2.8). Catalysed by acetylglutamate kinase: argB (CDES_06775).
3) N-Acetyl-L-glutamate 5-phosphate <=> N-Acetyl-L-glutamate 5-semialdehyde. N-Acetyl-L-glutamate 5-semialdehyde + Orthophosphate + NADP+ <=> N-Acetyl-L-glutamate 5-phosphate + NADPH + H+ (R03443, EC 1.2.1.38). Catalysed by N-acetyl-gamma-glutamyl-phosphate reductase: argC (CDES_06765).
4) N-Acetyl-L-glutamate 5-semialdehyde <=> N-Acetylornithine. N-Acetylornithine + 2-Oxoglutarate <=> N-Acetyl-L-glutamate 5-semialdehyde + L-Glutamate (R02283, EC 2.6.1.11). Catalysed by acetylornithine/N-succinyldiaminopimelate aminotransferase: argD.
5) N-Acetylornithine <=> L-Ornithine. N-Acetylornithine + L-Glutamate <=> L-Ornithine + N-Acetyl-L-glutamate (R02282, EC 2.3.1.35). Catalysed by glutamate N-acetyltransferase / amino-acid N-acetyltransferase: argJ.

[Reaction sequence 25]
1) IMP <=> Xanthosine 5'-phosphate. IMP + NAD+ + H2O <=> Xanthosine 5'-phosphate + NADH + H+ (R01130, EC 1.1.1.205). Catalysed by IMP dehydrogenase: guaB (CDES_03120), CDES_03125.
2) Xanthosine 5'-phosphate <=> GMP. ATP + Xanthosine 5'-phosphate + Ammonia <=> AMP + Diphosphate + GMP (R01230, EC 6.3.5.2). Catalysed by GMP synthase (glutamine-hydrolysing): guaA (CDES_03140), CDES_07415. Alternatively: ATP + Xanthosine 5'-phosphate + L-Glutamine + H2O <=> AMP + Diphosphate + GMP + L-Glutamate (R01231, EC 6.3.5.2). Catalysed by GMP synthase (glutamine-hydrolysing): guaA, CDES_07415.
3) GMP <=> GDP. ATP + GMP <=> ADP + GDP (R00332, EC 2.7.4.8). Catalysed by guanylate kinase: gmk (CDES_08020).
4) GDP <=> GTP. ATP + GDP <=> ADP + GTP (R00330, EC 2.7.4.6). Catalysed by nucleoside-diphosphate kinase: ndk.

[Reaction sequence 26]
1) UMP <=> UDP. ATP + UMP <=> ADP + UDP (R00158, EC 2.7.4.22). Catalysed by uridylate kinase: pyrH (CDES_09085).
2) UDP <=> UTP. ATP + UDP <=> ADP + UTP (R00156, EC 2.7.4.6). Catalysed by nucleoside-diphosphate kinase: ndk.
3) UTP <=> CTP. ATP + UTP + Ammonia <=> ADP + Orthophosphate + CTP (R00571, EC 6.3.4.2). Catalysed by CTP synthase: pyrG (CDES_06880). Alternatively: ATP + UTP + L-Glutamine + H2O <=> ADP + Orthophosphate + CTP + L-Glutamate (R00573, EC 6.3.4.2). Catalysed by CTP synthase: pyrG.
4) CTP <=> CDP. ATP + CDP <=> ADP + CTP (R00570, EC 2.7.4.6). Catalysed by nucleoside-diphosphate kinase: ndk.

[Reaction sequence 27]
1) L-Valine <=> 3-Methyl-2-oxobutanoic acid. Reaction R01214 (ilvE), as in step 5 of reaction sequence 6.
2) 3-Methyl-2-oxobutanoic acid <=> 2-Dehydropantoate. 5,10-Methylenetetrahydrofolate + 3-Methyl-2-oxobutanoic acid + H2O <=> Tetrahydrofolate + 2-Dehydropantoate (R01226, EC 2.1.2.11). Catalysed by 3-methyl-2-oxobutanoate hydroxymethyltransferase: panB (CDES_00745).
3) 2-Dehydropantoate <=> (R)-Pantoate. (R)-Pantoate + NADP+ <=> 2-Dehydropantoate + NADPH + H+ (R02472, EC 1.1.1.169). Catalysed by 2-dehydropantoate 2-reductase: CDES_05265.
4) New starting compound: L-Aspartate <=> beta-Alanine. L-Aspartate <=> beta-Alanine + CO2 (R00489, EC 4.1.1.11). Catalysed by aspartate 1-decarboxylase: panD (CDES_00845).
5) (R)-Pantoate + beta-Alanine <=> Pantothenate. ATP + (R)-Pantoate + beta-Alanine <=> AMP + Diphosphate + Pantothenate (R02473, EC 6.3.2.1). Catalysed by pantoate--beta-alanine ligase: panC1 (CDES_00740), panC2 (CDES_12160).

[Reaction sequence 28]
1) Pantothenate <=> D-4'-Phosphopantothenate. ATP + Pantothenate <=> ADP + D-4'-Phosphopantothenate (R03018, EC 2.7.1.33). Catalysed by type I pantothenate kinase: coaA (CDES_04850).

Name of this pathway: Metabolic pathways - Corynebacterium deserti
KEGG pathway cdx01100
